Phosphatidylethanolamine Biosynthesis PE(20:4(8Z,11Z,14Z,17Z)/15:0) (PW152359)

Organism: Bos taurus
Category: Metabolic
Propagated by homology from PW016451

Summary:
Phosphatidylethanolamines (PE) are a class of phospholipids that incorporate a phosphoric acid headgroup into a diacylglycerol backbone. They are the second most abundant phospholipid in eukaryotic cell membranes, and contrary to phosphatidylcholine, it is concentrated with phosphatidylserine in the cell membrane's inner leaflet. In Homo sapiens, there exist two phosphatidylethanolamine biosynthesis pathways. In the visualization, all enzymes that are dark green in colour are membrane-localized. The first pathway synthesizes phosphatidylethanolamine from ethanolamine via the Kennedy pathway. First, the cytosol-localized enzyme choline/ethanolamine kinase catalyzes the conversion of choline into phosphocholine. Second, choline-phosphate cytidylyltransferase, localized to the endoplasmic reticulum membrane, catalyzes the conversion of phosphocholine to CDP-choline. Last, choline/ethanolaminephosphotransferase catalyzes phosphatidylcholine biosynthesis from CDP-choline. It requires either magnesium or manganese ions as cofactors. Phosphatidylethanolamine is also synthesized from phosphatidylserine at the mitochondrial inner membrane by phosphatidylserine decarboxylase. Phosphatidylserine, itself, is synthesized using a base-exchange reaction with phosphatidylcholine. This reaction is catalyzed by phosphatidylserine synthase which is located in the endoplasmic reticulum membrane.

Proteins:
Ethanolamine-phosphate cytidylyltransferase (PCYT2, Q5EA75)

Metabolites:
Adenosine diphosphate; Adenosine triphosphate; Carbon dioxide; CDP-ethanolamine; Choline; Cytidine monophosphate; Cytidine triphosphate; DG(20:4(8Z,11Z,14Z,17Z)/15:0/0:0); Ethanolamine; Hydrogen Ion; L-Serine; O-Phosphoethanolamine; PC(20:4(8Z,11Z,14Z,17Z)/15:0); PE(20:4(8Z,11Z,14Z,17Z)/15:0); Phosphatidylcholine; PS(20:4(8Z,11Z,14Z,17Z)/15:0); Pyrophosphate

Reactions among these elements:
1. Ethanolamine + Adenosine triphosphate => O-Phosphoethanolamine + Adenosine diphosphate + Hydrogen Ion; catalyst: Choline/ethanolamine kinase
2. Cytidine triphosphate + O-Phosphoethanolamine => Pyrophosphate + CDP-ethanolamine; catalyst: Ethanolamine-phosphate cytidylyltransferase (PCYT2)
3. CDP-ethanolamine + DG(20:4(8Z,11Z,14Z,17Z)/15:0/0:0) => Cytidine monophosphate + PE(20:4(8Z,11Z,14Z,17Z)/15:0); catalyst: Choline/ethanolaminephosphotransferase
4. PC(20:4(8Z,11Z,14Z,17Z)/15:0) + L-Serine => Choline + PS(20:4(8Z,11Z,14Z,17Z)/15:0); catalyst: Phosphatidylserine synthase
5. PS(20:4(8Z,11Z,14Z,17Z)/15:0) => PE(20:4(8Z,11Z,14Z,17Z)/15:0) + Carbon dioxide; catalyst: Phosphatidylserine decarboxylase